ecModel_batch (SysBioChalmers/EnzymeConstrained_humanModels): Linoleate metabolism
Organism: Homo sapiens
52 reactions and 10 genes.

reaction | equation | compartment | EC | gene rule | PMID
(arm) | 13(S)-HPODE + H+ + NADPH => pmet_HMR_2441 | cytosol | - | PRDX6 or GPX4 or GPX1 | -
(No1) | 1.3275e-08 prot_P30041 [extracellular] + pmet_HMR_2441 [cytosol] => 13(S)-HODE [cytosol] + H2O [cytosol] + NADP+ [cytosol] | several | - | PRDX6 | -
(No2) | 3.0525e-06 prot_P36969 [extracellular] + pmet_HMR_2441 [cytosol] => 13(S)-HODE [cytosol] + H2O [cytosol] + NADP+ [cytosol] | several | - | GPX4 | -
(No3) | 4.1459e-07 prot_P07203 [extracellular] + pmet_HMR_2441 [cytosol] => 13(S)-HODE [cytosol] + H2O [cytosol] + NADP+ [cytosol] | several | - | GPX1 | -
(arm) | H+ + linoleate + NADPH + O2 => pmet_HMR_2455 | cytosol | - | CYP2D6 or CYP3A5 or CYP2E1 or CYP2J2 or CYP1B1 | -
(No1) | pmet_HMR_2455 [cytosol] + 2.1786e-05 prot_P10635 [extracellular] => 9(10)-EpOME [cytosol] + H2O [cytosol] + NADP+ [cytosol] | several | - | CYP2D6 | -
(arm) | 9(10)-EpOME + H2O => pmet_HMR_2459 | cytosol | - | EPHX2 or EPHX1 | -
(No1) | pmet_HMR_2459 [cytosol] + 5.5556e-05 prot_P34913 [extracellular] => 9,10-hydroxyoctadec-12(Z)-enoate [cytosol] | several | - | EPHX2 | -
(reversible) (arm) | 9,10-hydroxyoctadec-12(Z)-enoate => pmet_HMR_2459_REV | cytosol | - | EPHX2 or EPHX1 | -
(reversible) (No1) | 5.5556e-05 prot_P34913 [extracellular] + pmet_HMR_2459_REV [cytosol] => 9(10)-EpOME [cytosol] + H2O [cytosol] | several | - | EPHX2 | -
(reversible) (No2) | 0.00020745 prot_P07099 [extracellular] + pmet_HMR_2459_REV [cytosol] => 9(10)-EpOME [cytosol] + H2O [cytosol] | several | - | EPHX1 | -
(No2) | pmet_HMR_2459 [cytosol] + 0.00020745 prot_P07099 [extracellular] => 9,10-hydroxyoctadec-12(Z)-enoate [cytosol] | several | - | EPHX1 | -
(No2) | pmet_HMR_2455 [cytosol] + 2.1786e-05 prot_P20815 [extracellular] => 9(10)-EpOME [cytosol] + H2O [cytosol] + NADP+ [cytosol] | several | - | CYP3A5 | -
(No3) | 1.177e-05 prot_P05181 [extracellular] + pmet_HMR_2455 [cytosol] => 9(10)-EpOME [cytosol] + H2O [cytosol] + NADP+ [cytosol] | several | - | CYP2E1 | -
(No4) | pmet_HMR_2455 [cytosol] + 2.1786e-05 prot_P51589 [extracellular] => 9(10)-EpOME [cytosol] + H2O [cytosol] + NADP+ [cytosol] | several | - | CYP2J2 | -
(No5) | 2.1786e-05 prot_Q16678 [extracellular] + pmet_HMR_2455 [cytosol] => 9(10)-EpOME [cytosol] + H2O [cytosol] + NADP+ [cytosol] | several | - | CYP1B1 | -
(arm) | H+ + linoleate + NADPH + O2 => pmet_HMR_2456 | endoplasmic reticulum | - | CYP2D6 or CYP3A5 or CYP2E1 or CYP2J2 or CYP1B1 | -
(No1) | 2.1786e-05 prot_P10635 [extracellular] + pmet_HMR_2456 [endoplasmic reticulum] => 9(10)-EpOME [endoplasmic reticulum] + H2O [endoplasmic reticulum] + NADP+ [endoplasmic reticulum] | several | - | CYP2D6 | -
(arm) | 9(10)-EpOME + H2O => pmet_HMR_2460 | endoplasmic reticulum | - | EPHX2 or EPHX1 | -
(No1) | 5.5556e-05 prot_P34913 [extracellular] + pmet_HMR_2460 [endoplasmic reticulum] => 9,10-hydroxyoctadec-12(Z)-enoate [endoplasmic reticulum] | several | - | EPHX2 | -
(reversible) (arm) | 9,10-hydroxyoctadec-12(Z)-enoate => pmet_HMR_2460_REV | endoplasmic reticulum | - | EPHX2 or EPHX1 | -
(reversible) (No1) | 5.5556e-05 prot_P34913 [extracellular] + pmet_HMR_2460_REV [endoplasmic reticulum] => 9(10)-EpOME [endoplasmic reticulum] + H2O [endoplasmic reticulum] | several | - | EPHX2 | -
(reversible) (No2) | 0.00020745 prot_P07099 [extracellular] + pmet_HMR_2460_REV [endoplasmic reticulum] => 9(10)-EpOME [endoplasmic reticulum] + H2O [endoplasmic reticulum] | several | - | EPHX1 | -
(No2) | 0.00020745 prot_P07099 [extracellular] + pmet_HMR_2460 [endoplasmic reticulum] => 9,10-hydroxyoctadec-12(Z)-enoate [endoplasmic reticulum] | several | - | EPHX1 | -
(No2) | 2.1786e-05 prot_P20815 [extracellular] + pmet_HMR_2456 [endoplasmic reticulum] => 9(10)-EpOME [endoplasmic reticulum] + H2O [endoplasmic reticulum] + NADP+ [endoplasmic reticulum] | several | - | CYP3A5 | -
(No3) | 1.177e-05 prot_P05181 [extracellular] + pmet_HMR_2456 [endoplasmic reticulum] => 9(10)-EpOME [endoplasmic reticulum] + H2O [endoplasmic reticulum] + NADP+ [endoplasmic reticulum] | several | - | CYP2E1 | -
(No4) | 2.1786e-05 prot_P51589 [extracellular] + pmet_HMR_2456 [endoplasmic reticulum] => 9(10)-EpOME [endoplasmic reticulum] + H2O [endoplasmic reticulum] + NADP+ [endoplasmic reticulum] | several | - | CYP2J2 | -
(No5) | 2.1786e-05 prot_Q16678 [extracellular] + pmet_HMR_2456 [endoplasmic reticulum] => 9(10)-EpOME [endoplasmic reticulum] + H2O [endoplasmic reticulum] + NADP+ [endoplasmic reticulum] | several | - | CYP1B1 | -
(arm) | H+ + linoleate + NADPH + O2 => pmet_HMR_2457 | cytosol | - | CYP2D6 or CYP3A5 or CYP2E1 or CYP2J2 or CYP1B1 | -
(No1) | 2.1786e-05 prot_P10635 [extracellular] + pmet_HMR_2457 [cytosol] => 12(13)-EpOME [cytosol] + H2O [cytosol] + NADP+ [cytosol] | several | - | CYP2D6 | -
(arm) | 12(13)-EpOME + H2O => pmet_HMR_2465 | cytosol | - | EPHX2 or EPHX1 | -
(No1) | 5.5556e-05 prot_P34913 [extracellular] + pmet_HMR_2465 [cytosol] => 12,13-hydroxyoctadec-9(z)-enoate [cytosol] | several | - | EPHX2 | -
(reversible) (arm) | 12,13-hydroxyoctadec-9(z)-enoate => pmet_HMR_2465_REV | cytosol | - | EPHX2 or EPHX1 | -
(reversible) (No1) | 5.5556e-05 prot_P34913 [extracellular] + pmet_HMR_2465_REV [cytosol] => 12(13)-EpOME [cytosol] + H2O [cytosol] | several | - | EPHX2 | -
(reversible) (No2) | 0.00020745 prot_P07099 [extracellular] + pmet_HMR_2465_REV [cytosol] => 12(13)-EpOME [cytosol] + H2O [cytosol] | several | - | EPHX1 | -
(No2) | 0.00020745 prot_P07099 [extracellular] + pmet_HMR_2465 [cytosol] => 12,13-hydroxyoctadec-9(z)-enoate [cytosol] | several | - | EPHX1 | -
(No2) | 2.1786e-05 prot_P20815 [extracellular] + pmet_HMR_2457 [cytosol] => 12(13)-EpOME [cytosol] + H2O [cytosol] + NADP+ [cytosol] | several | - | CYP3A5 | -
(No3) | 1.177e-05 prot_P05181 [extracellular] + pmet_HMR_2457 [cytosol] => 12(13)-EpOME [cytosol] + H2O [cytosol] + NADP+ [cytosol] | several | - | CYP2E1 | -
(No4) | 2.1786e-05 prot_P51589 [extracellular] + pmet_HMR_2457 [cytosol] => 12(13)-EpOME [cytosol] + H2O [cytosol] + NADP+ [cytosol] | several | - | CYP2J2 | -
(No5) | 2.1786e-05 prot_Q16678 [extracellular] + pmet_HMR_2457 [cytosol] => 12(13)-EpOME [cytosol] + H2O [cytosol] + NADP+ [cytosol] | several | - | CYP1B1 | -
(arm) | H+ + linoleate + NADPH + O2 => pmet_HMR_2458 | endoplasmic reticulum | - | CYP2D6 or CYP3A5 or CYP2E1 or CYP2J2 or CYP1B1 | -
(No1) | 2.1786e-05 prot_P10635 [extracellular] + pmet_HMR_2458 [endoplasmic reticulum] => 12(13)-EpOME [endoplasmic reticulum] + H2O [endoplasmic reticulum] + NADP+ [endoplasmic reticulum] | several | - | CYP2D6 | -
(arm) | 12(13)-EpOME + H2O => pmet_HMR_2466 | endoplasmic reticulum | - | EPHX2 or EPHX1 | -
(No1) | 5.5556e-05 prot_P34913 [extracellular] + pmet_HMR_2466 [endoplasmic reticulum] => 12,13-hydroxyoctadec-9(z)-enoate [endoplasmic reticulum] | several | - | EPHX2 | -
(reversible) (arm) | 12,13-hydroxyoctadec-9(z)-enoate => pmet_HMR_2466_REV | endoplasmic reticulum | - | EPHX2 or EPHX1 | -
(reversible) (No1) | 5.5556e-05 prot_P34913 [extracellular] + pmet_HMR_2466_REV [endoplasmic reticulum] => 12(13)-EpOME [endoplasmic reticulum] + H2O [endoplasmic reticulum] | several | - | EPHX2 | -
(reversible) (No2) | 0.00020745 prot_P07099 [extracellular] + pmet_HMR_2466_REV [endoplasmic reticulum] => 12(13)-EpOME [endoplasmic reticulum] + H2O [endoplasmic reticulum] | several | - | EPHX1 | -
(No2) | 0.00020745 prot_P07099 [extracellular] + pmet_HMR_2466 [endoplasmic reticulum] => 12,13-hydroxyoctadec-9(z)-enoate [endoplasmic reticulum] | several | - | EPHX1 | -
(No2) | 2.1786e-05 prot_P20815 [extracellular] + pmet_HMR_2458 [endoplasmic reticulum] => 12(13)-EpOME [endoplasmic reticulum] + H2O [endoplasmic reticulum] + NADP+ [endoplasmic reticulum] | several | - | CYP3A5 | -
(No3) | 1.177e-05 prot_P05181 [extracellular] + pmet_HMR_2458 [endoplasmic reticulum] => 12(13)-EpOME [endoplasmic reticulum] + H2O [endoplasmic reticulum] + NADP+ [endoplasmic reticulum] | several | - | CYP2E1 | -
(No4) | 2.1786e-05 prot_P51589 [extracellular] + pmet_HMR_2458 [endoplasmic reticulum] => 12(13)-EpOME [endoplasmic reticulum] + H2O [endoplasmic reticulum] + NADP+ [endoplasmic reticulum] | several | - | CYP2J2 | -
(No5) | 2.1786e-05 prot_Q16678 [extracellular] + pmet_HMR_2458 [endoplasmic reticulum] => 12(13)-EpOME [endoplasmic reticulum] + H2O [endoplasmic reticulum] + NADP+ [endoplasmic reticulum] | several | - | CYP1B1 | -